L_lactis_3A (DriesClose/Validation-PaRMMoSaHN): UMP biosynthesis III
Organism: an organism or community that the file does not name
8 reactions and 6 genes.

- H2O + 2 ATP + L-Glutamine + H2CO3 → Phosphate + 2 H+ + 2 ADP + L-Glutamate + Carbamoylphosphate in the cytosol. hydrogen-carbonate:L-glutamine amido-ligase (ADP-forming, carbamate-phosphorylating) (EC 6.3.5.5, 2.7.2.9), encoded by EABAIN_07310 and EABAIN_08630.
- Carbamoylphosphate + L-Aspartate ⇌ Phosphate + H+ + N-Carbamoyl-L-aspartate in the cytosol. Carbamoyl-phosphate:L-aspartate carbamoyltransferase (EC 2.1.3.2), no gene assigned.
- H2O + S-Dihydroorotate ⇌ H+ + N-Carbamoyl-L-aspartate in the cytosol. (S)-Dihydroorotate amidohydrolase (EC 3.5.2.3), encoded by EABAIN_05725.
- NAD + S-Dihydroorotate → H+ + NADH + Orotate in the cytosol. (S)-dihydroorotate:NAD+ oxidoreductase (EC 1.3.1.14), encoded by EABAIN_07240.
- PRPP + Orotate → PPi + H+ + Orotidylic acid in the cytosol. Orotidine-5'-phosphate:diphosphate phospho-alpha-D-ribosyl-transferase (EC 2.4.2.10), encoded by EABAIN_05720.
- H+ + Orotidylic acid → CO2 + UMP in the cytosol. orotidine-5'-phosphate carboxy-lyase (UMP-forming) (EC 4.1.1.23), encoded by EABAIN_07230.
- 2 ATP + NH3 + H2CO3 → Phosphate + 2 H+ + 2 ADP + Carbamoylphosphate in the cytosol. rxn07456 (EC 6.3.5.5, 2.7.2.9), encoded by EABAIN_07310 and EABAIN_08630.
- PRPP + 5-FU → PPi + 5-Fluorouridine monophosphate in the cytosol. 5-fluorouridine monophosphate:diphosphate phospho-alpha-D-ribosyl-transferase (EC 2.4.2.10), encoded by EABAIN_05720.